Tryptophan metabolism in Lactobacillus crispatus
Subsystem of Lactobacillus crispatus strain VMC7 (Tjmoutinho/Lactobacillus), a genome-scale metabolic model of Lactobacillus crispatus. It holds 5 reactions and 3 genes.
The model file names no subsystems; reactions are grouped by the subsystem or pathway that their identifiers have in BiGG, VMH, KEGG or MetaCyc, so a group may be only a fragment of its pathway.

1. 5-Hydroxykynurenamine decarboxy-lyase, EC 4.1.1.28
   CO2 + 5-Hydroxykynurenamine <=> H+ + 5-Hydroxykynurenine  (cytosol)
   Genes: 47770__SBML_DOT SBML_DOT__peg_._20

2. L-Tryptophan decarboxy-lyase, EC 4.1.1.105, 4.1.1.28
   L-Tryptophan + H+ => CO2 + Tryptamine  (cytosol)
   Genes: 47770__SBML_DOT SBML_DOT__peg_._20

3. rxn03366, EC 1.2.1.-
   H2O + NADP + 5-(2'-Formylethyl)-4,6-dihydroxypicolinate <=> NADPH + 2 H+ + 5-(2'-Carboxyethyl)-4,6-dihydroxypicolinate  (cytosol)
   Genes: 47770__SBML_DOT SBML_DOT__peg_._73

4. rxn03365, EC 1.2.1.-
   H2O + NAD + 5-(2'-Formylethyl)-4,6-dihydroxypicolinate <=> NADH + 2 H+ + 5-(2'-Carboxyethyl)-4,6-dihydroxypicolinate  (cytosol)
   Genes: 47770__SBML_DOT SBML_DOT__peg_._73

5. 5-Hydroxy-L-tryptophan decarboxy-lyase, EC 4.1.1.28
   H+ + 5-Hydroxy-L-tryptophan <=> CO2 + Serotonin  (cytosol)
   Genes: 47770__SBML_DOT SBML_DOT__peg_._20